Fatty acid biosynthesis in Nesterenkonia sandarakina
Subsystem of 317018.4 (emmamglass/ProbioticsAndWomensHealth), a genome-scale metabolic model of Nesterenkonia sandarakina. It holds 33 reactions and 19 genes.
The model file names no subsystems; reactions are grouped by the subsystem or pathway that their identifiers have in BiGG, VMH, KEGG or MetaCyc, so a group may be only a fragment of its pathway.
Identifiers like hyc:E5678_17425 are KEGG genes, often of other species, which seem to stand in for this genome's matching genes.

- R-3-hydroxypalmitoyl-acyl-carrierprotein- + NADP + 2 H+ ⇌ 3-oxohexadecanoyl-acp + NADPH in the cytosol. (3R)-3-Hydroxypalmitoyl-[acyl-carrier-protein]:NADP+ oxidoreductase (EC 1.1.1.100, 2.3.1.85, 2.3.1.86), encoded by hyc:E5678_17425 or nah:F5544_18475 or acry:AC20117_18355 or sace:GIY23_08495 or mauu:NCTC10437_05703 or baco:OXB_0592 or psni:NIBR502771_15035 or pll:I858_003695 or ari:UM93_04060 or sgn:SGRA_2894.
- Myristoyl-ACP + Malonyl-acyl-carrierprotein- ⇌ CO2 + 3-oxohexadecanoyl-acp + ACP in the cytosol. 3-oxoacyl-[acyl-carrier-protein] synthase (EC 2.3.1.179, 2.3.1.180, 2.3.1.41), encoded by nah:F5544_18475 or mick:B1A86_00004580.
- Acetyl-ACP + Malonyl-acyl-carrierprotein- ⇌ CO2 + Acetoacetyl-ACP + ACP in the cytosol. Acetoacetyl-[Acyl-Carrier Protein] Synthase (EC 2.3.1.179, 2.3.1.180, 2.3.1.41), encoded by nah:F5544_18475 or mick:B1A86_00004580.
- (R)-3-Hydroxybutanoyl-[acyl-carrier protein] + NADP ⇌ Acetoacetyl-ACP + NADPH in the cytosol. (3R)-3-Hydroxybutanoyl-[acyl-carrier protein]:NADP+ oxidoreductase (EC 1.1.1.100, 2.3.1.85, 2.3.1.86), encoded by hyc:E5678_17425 or nah:F5544_18475 or acry:AC20117_18355 or sace:GIY23_08495 or mauu:NCTC10437_05703 or baco:OXB_0592 or psni:NIBR502771_15035 or pll:I858_003695 or ari:UM93_04060 or sgn:SGRA_2894.
- hexadecanoyl-acp + H+ + Malonyl-acyl-carrierprotein- ⇌ 3-Oxostearoyl-[acp] + CO2 + ACP in the cytosol. 3-Oxoacyl-[Acyl-Carrier-Protein] Synthase Homolog (EC 2.3.1.-, 2.3.1.179, 2.3.1.41), encoded by nah:F5544_18475 or mick:B1A86_00004580.
- Dodecanoyl-ACP + Malonyl-acyl-carrierprotein- ⇌ CO2 + 3-oxotetradecanoyl-acp + ACP in the cytosol. Beta-Ketoacyl-Acp Synthetase (EC 2.3.1.179, 2.3.1.180, 2.3.1.41), encoded by nah:F5544_18475 or mick:B1A86_00004580.
- HMA + NADP ⇌ 3-oxotetradecanoyl-acp + NADPH in the cytosol. 3-Oxo-Meristoyl-[Acyl-Carrier Protein] Reductase (EC 1.1.1.100, 2.3.1.85, 2.3.1.86), encoded by hyc:E5678_17425 or nah:F5544_18475 or acry:AC20117_18355 or sace:GIY23_08495 or mauu:NCTC10437_05703 or baco:OXB_0592 or psni:NIBR502771_15035 or pll:I858_003695 or ari:UM93_04060 or sgn:SGRA_2894.
- Decanoyl-ACP + Malonyl-acyl-carrierprotein- ⇌ CO2 + 3-oxododecanoyl-acp + ACP in the cytosol. 3-oxo-dodecanoyl-[acyl-carrier protein] synthase (EC 2.3.1.179, 2.3.1.180, 2.3.1.41), encoded by nah:F5544_18475 or mick:B1A86_00004580.
- D-3-Hydroxydodecanoyl-[acp] + NADP ⇌ 3-oxododecanoyl-acp + NADPH in the cytosol. 3-Oxo-Dodecanoyl-[Acyl-Carrier Protein] Reductase (EC 1.1.1.100, 2.3.1.85, 2.3.1.86), encoded by hyc:E5678_17425 or nah:F5544_18475 or acry:AC20117_18355 or sace:GIY23_08495 or mauu:NCTC10437_05703 or baco:OXB_0592 or psni:NIBR502771_15035 or pll:I858_003695 or ari:UM93_04060 or sgn:SGRA_2894.
- H+ + Malonyl-CoA + ACP ⇌ CoA + Malonyl-acyl-carrierprotein- in the cytosol. FabD (EC 2.3.1.39, 2.3.1.85, 2.3.1.86), encoded by nah:F5544_18475 or mick:B1A86_00004595.
- Octanoyl-ACP + Malonyl-acyl-carrierprotein- ⇌ CO2 + 3-oxodecanoyl-acp + ACP in the cytosol. 3-oxo-decanoyl-[acyl-carrier protein] synthase (EC 2.3.1.179, 2.3.1.180, 2.3.1.41), encoded by nah:F5544_18475 or mick:B1A86_00004580.
- (R)-3-Hydroxydecanoyl-[acyl-carrier protein] + NADP ⇌ 3-oxodecanoyl-acp + NADPH + H+ in the cytosol. (3R)-3-Hydroxydecanoyl-[acyl-carrier-protein]:NADP+ oxidoreductase (EC 1.1.1.100, 2.3.1.85, 2.3.1.86), encoded by hyc:E5678_17425 or nah:F5544_18475 or acry:AC20117_18355 or sace:GIY23_08495 or mauu:NCTC10437_05703 or baco:OXB_0592 or psni:NIBR502771_15035 or pll:I858_003695 or ari:UM93_04060 or sgn:SGRA_2894.
- Acetyl-CoA + ACP ⇌ CoA + Acetyl-ACP in the cytosol. 3-oxoacyl-[acyl-carrier-protein] synthase III, beta-ketoacyl-ACP synthase III / 3-ketoacyl-acyl carrier protein synthase III (KAS III) (EC 2.3.1.179, 2.3.1.180, 2.3.1.38), encoded by nah:F5544_18475.
- Butyryl-ACP + Malonyl-acyl-carrierprotein- ⇌ CO2 + 3-Oxohexanoyl-[acp] + ACP in the cytosol. 3-oxo-hexanoyl-[acyl-carrier protein] synthase (EC 2.3.1.179, 2.3.1.180, 2.3.1.41), encoded by nah:F5544_18475 or mick:B1A86_00004580.
- D-3-Hydroxyhexanoyl-[acp] + NADP ⇌ 3-Oxohexanoyl-[acp] + NADPH in the cytosol. 3-Hydroxyhexanoyl-[Acyl-Carrier Protein] Reductase (EC 1.1.1.100, 2.3.1.85, 2.3.1.86), encoded by hyc:E5678_17425 or nah:F5544_18475 or acry:AC20117_18355 or sace:GIY23_08495 or mauu:NCTC10437_05703 or baco:OXB_0592 or psni:NIBR502771_15035 or pll:I858_003695 or ari:UM93_04060 or sgn:SGRA_2894.
- H+ + Hexanoyl-ACP + Malonyl-acyl-carrierprotein- ⇌ CO2 + 3-oxooctanoyl-acp + ACP in the cytosol. 3-oxo-octanoyl-[acyl-carrier protein] synthase (EC 2.3.1.179, 2.3.1.180, 2.3.1.41), encoded by nah:F5544_18475 or mick:B1A86_00004580.
- (R)-3-Hydroxyoctanoyl-[acyl-carrier protein] + NADP ⇌ 3-oxooctanoyl-acp + NADPH + H+ in the cytosol. (3R)-3-Hydroxyoctanoyl-[acyl-carrier-protein]:NADP+ oxidoreductase (EC 1.1.1.100, 2.3.1.85, 2.3.1.86), encoded by hyc:E5678_17425 or nah:F5544_18475 or acry:AC20117_18355 or sace:GIY23_08495 or mauu:NCTC10437_05703 or baco:OXB_0592 or psni:NIBR502771_15035 or pll:I858_003695 or ari:UM93_04060 or sgn:SGRA_2894.
- Dodecanoyl-ACP + NAD ⇌ (2E)-Dodecenoyl-[acp] + NADH + 2 H+ in the cytosol. Trans Dodec-2-Enoyl-[Acp] Reductase (EC 1.3.1.9, 2.3.1.86), encoded by nah:F5544_18475.
- D-3-Hydroxydodecanoyl-[acp] ⇌ H2O + (2E)-Dodecenoyl-[acp] in the cytosol. Fatty-Acid Synthase (EC 2.3.1.85, 2.3.1.86, 4.2.1.58), encoded by nah:F5544_18475.
- Decanoyl-ACP + NAD ⇌ (2E)-Decenoyl-[acp] + NADH + 2 H+ in the cytosol. 2enoyl-acp reductase (c10:0) (EC 1.3.1.9, 2.3.1.86), encoded by nah:F5544_18475.
- (R)-3-Hydroxydecanoyl-[acyl-carrier protein] ⇌ H2O + H+ + (2E)-Decenoyl-[acp] in the cytosol. Fatty-Acid Synthase (EC 2.3.1.85, 2.3.1.86, 4.2.1.58), encoded by nah:F5544_18475.
- (R)-3-Hydroxyoctanoyl-[acyl-carrier protein] ⇌ (2E)-Octenoyl-[acp] + H2O in the cytosol. Fatty-Acid Synthase (EC 2.3.1.85, 2.3.1.86, 4.2.1.58), encoded by nah:F5544_18475.
- Octanoyl-ACP + NAD ⇌ NADH + H+ + (2E)-Octenoyl-[acp] in the cytosol. Trans Oct-2-Enoyl-[Acp] Reductase (EC 1.3.1.9, 2.3.1.86), encoded by nah:F5544_18475.
- HMA ⇌ (2E)-Tetradecenoyl-[acp] + H2O in the cytosol. Fatty-Acid Synthase (EC 2.3.1.85, 2.3.1.86, 4.2.1.59), encoded by nah:F5544_18475.
- NAD + Myristoyl-ACP ⇌ NADH + 2 H+ + (2E)-Tetradecenoyl-[acp] in the cytosol. C-acyltransferase(decarboxylating, oxoacyl- and enoyl-reducing) (EC 1.3.1.9, 2.3.1.86), encoded by nah:F5544_18475.
- NAD + hexadecanoyl-acp ⇌ (2E)-Hexadecenoyl-[acp] + NADH + H+ in the cytosol. 2enoyl-acp reductase (c16:0) (EC 1.3.1.9, 2.3.1.86), encoded by nah:F5544_18475.
- 2 H+ + R-3-hydroxypalmitoyl-acyl-carrierprotein- ⇌ H2O + (2E)-Hexadecenoyl-[acp] in the cytosol. Fatty-Acid Synthase (EC 2.3.1.85, 2.3.1.86, 4.2.1.61), encoded by nah:F5544_18475.
- Hexanoyl-ACP + NAD ⇌ (2E)-Hexenoyl-[acp] + NADH + H+ in the cytosol. Trans Hex-2-Enoyl-[Acp]-Reductase (EC 1.3.1.9, 2.3.1.86), encoded by nah:F5544_18475.
- D-3-Hydroxyhexanoyl-[acp] ⇌ H2O + (2E)-Hexenoyl-[acp] in the cytosol. Fatty-Acid Synthase (EC 2.3.1.85, 2.3.1.86, 4.2.1.58), encoded by nah:F5544_18475.
- Butyryl-ACP + NAD ⇌ But-2-enoyl-[acyl-carrier protein] + NADH + 2 H+ in the cytosol. 2enoyl-acp reductase (c4:0) (EC 1.3.1.9, 2.3.1.86), encoded by nah:F5544_18475.
- (R)-3-Hydroxybutanoyl-[acyl-carrier protein] ⇌ H2O + But-2-enoyl-[acyl-carrier protein] in the cytosol. Crotonoyl-[Acyl-Carrier-Protein] Hydratase (EC 4.2.1.58), encoded by nah:F5544_18475.
- Palmitate + ATP + CoA → PPi + AMP + H+ + Palmitoyl-CoA in the cytosol. Acyl-Coenzyme A Ligase (EC 6.2.1.3), encoded by cig:E7741_06170 or dit:C3V38_00390 or apn:Asphe3_15290 or cig:E7741_11095 or kphy:AOZ06_50510.
- ATP + Acetyl-CoA + H2CO3 → ADP + Phosphate + H+ + Malonyl-CoA in the cytosol. ACCOACr (EC 6.4.1.2), encoded by kfv:AS188_07980 or glu:F0M17_03340.

Genes: hyc:E5678_17425, nah:F5544_18475, acry:AC20117_18355, sace:GIY23_08495, mauu:NCTC10437_05703, baco:OXB_0592, psni:NIBR502771_15035, pll:I858_003695, ari:UM93_04060, sgn:SGRA_2894, mick:B1A86_00004580, mick:B1A86_00004595, cig:E7741_06170, dit:C3V38_00390, apn:Asphe3_15290, cig:E7741_11095, kphy:AOZ06_50510, kfv:AS188_07980, glu:F0M17_03340